AGORA2 Helicobacter pylori Hp A 4: Phenylpropanoid biosynthesis
Organism: Helicobacter pylori Hp A 4
4 reactions and 2 genes.
Reactions are grouped by the subsystem they have in other AGORA2 strains.

reaction | equation | compartment | EC | gene rule | PMID
Coniferyl aldehyde:NADP oxidoreductase | Coniferaldehyde + Water + Nicotinamide adenine dinucleotide phosphate <=> Ferulate + 2 proton + Nicotinamide adenine dinucleotide phosphate - reduced | cytoplasm | - | WP_000418273.1 or DV56_RS04145 | -
Coniferyl aldehyde:NAD oxidoreductase | Coniferaldehyde + Water + Nicotinamide adenine dinucleotide <=> Ferulate + 2 proton + Nicotinamide adenine dinucleotide - reduced | cytoplasm | - | DV56_RS04145 or WP_000418273.1 | -
sinapoyl aldehyde:NADP oxidoreductase | Water + Nicotinamide adenine dinucleotide phosphate + Sinapaldehyde <=> 2 proton + Nicotinamide adenine dinucleotide phosphate - reduced + Sinapate | cytoplasm | - | WP_000418273.1 or DV56_RS04145 | -
sinapoyl aldehyde:NAD oxidoreductase | Water + Nicotinamide adenine dinucleotide + Sinapaldehyde <=> 2 proton + Nicotinamide adenine dinucleotide - reduced + Sinapate | cytoplasm | - | WP_000418273.1 or DV56_RS04145 | -